A KEGG organism pathway
Organism: Pseudomonas putida W619 (Prokaryotes > Bacteria > other Gammaproteobacteria > Pseudomonas)
Projected from a reference pathway through KEGG orthologs, so not all of it need apply to this organism.

## Reaction sequence 1
1. Phosphoenolpyruvate + D-Erythrose 4-phosphate => 2-Dehydro-3-deoxy-D-arabino-heptonate 7-phosphate. Phosphoenolpyruvate + D-Erythrose 4-phosphate + H2O <=> 2-Dehydro-3-deoxy-D-arabino-heptonate 7-phosphate + Orthophosphate (R01826, EC 2.5.1.54). Catalysed by 3-deoxy-7-phosphoheptulonate synthase: PputW619_1475, PputW619_1765, PputW619_2711.
2. 2-Dehydro-3-deoxy-D-arabino-heptonate 7-phosphate => 3-Dehydroquinate. 2-Dehydro-3-deoxy-D-arabino-heptonate 7-phosphate <=> 3-Dehydroquinate + Orthophosphate (R03083, EC 4.2.3.4). Catalysed by 3-dehydroquinate synthase: PputW619_0388.
3. 3-Dehydroquinate <=> 3-Dehydroshikimate. 3-Dehydroquinate <=> 3-Dehydroshikimate + H2O (R03084, EC 4.2.1.10). Catalysed by 3-dehydroquinate dehydratase II: PputW619_1913, PputW619_4605.
4. 3-Dehydroshikimate <=> Shikimate. Shikimate + NADP+ <=> 3-Dehydroshikimate + NADPH + H+ (R02413, EC 1.1.1.25). Catalysed by shikimate dehydrogenase: PputW619_0093, PputW619_2099.
5. Shikimate => Shikimate 3-phosphate. ATP + Shikimate <=> ADP + Shikimate 3-phosphate (R02412, EC 2.7.1.71). Catalysed by shikimate kinase: PputW619_0387.
6. Shikimate 3-phosphate <=> 5-O-(1-Carboxyvinyl)-3-phosphoshikimate. Phosphoenolpyruvate + Shikimate 3-phosphate <=> Orthophosphate + 5-O-(1-Carboxyvinyl)-3-phosphoshikimate (R03460, EC 2.5.1.19). Catalysed by cyclohexadieny/prephenate dehydrogenase / 3-phosphoshikimate 1-carboxyvinyltransferase: PputW619_1377.
7. 5-O-(1-Carboxyvinyl)-3-phosphoshikimate => Chorismate. 5-O-(1-Carboxyvinyl)-3-phosphoshikimate <=> Chorismate + Orthophosphate (R01714, EC 4.2.3.5). Catalysed by chorismate synthase: PputW619_1438.

## Reaction sequence 2
1. Chorismate => Anthranilate. Chorismate + Ammonia <=> Anthranilate + Pyruvate + H2O (R00985, EC 4.1.3.27). Catalysed by anthranilate synthase component I: PputW619_4785; anthranilate synthase component II: PputW619_4783. Alternatively: Chorismate + L-Glutamine <=> Anthranilate + Pyruvate + L-Glutamate (R00986, EC 4.1.3.27). Catalysed by anthranilate synthase component I: PputW619_4785; anthranilate synthase component II: PputW619_4783.
2. Anthranilate <=> N-(5-Phospho-D-ribosyl)anthranilate. N-(5-Phospho-D-ribosyl)anthranilate + Diphosphate <=> Anthranilate + 5-Phospho-alpha-D-ribose 1-diphosphate (R01073, EC 2.4.2.18). Catalysed by anthranilate phosphoribosyltransferase: PputW619_4782.
3. N-(5-Phospho-D-ribosyl)anthranilate <=> 1-(2-Carboxyphenylamino)-1-deoxy-D-ribulose 5-phosphate (R03509, EC 5.3.1.24). Catalysed by phosphoribosylanthranilate isomerase: PputW619_1556.
4. 1-(2-Carboxyphenylamino)-1-deoxy-D-ribulose 5-phosphate <=> Indoleglycerol phosphate. 1-(2-Carboxyphenylamino)-1-deoxy-D-ribulose 5-phosphate <=> Indoleglycerol phosphate + CO2 + H2O (R03508, EC 4.1.1.48). Catalysed by indole-3-glycerol phosphate synthase: PputW619_4781.
5. Indoleglycerol phosphate <=> L-Tryptophan. L-Serine + Indoleglycerol phosphate <=> L-Tryptophan + D-Glyceraldehyde 3-phosphate + H2O (R02722, EC 4.2.1.20). Catalysed by tryptophan synthase alpha chain: PputW619_0100; tryptophan synthase beta chain: PputW619_0101.

## Reaction sequence 3
1. Chorismate <=> Prephenate (R01715, EC 5.4.99.5). Catalysed by chorismate mutase / prephenate dehydratase: PputW619_1376.
2. Prephenate => Phenylpyruvate. Prephenate <=> Phenylpyruvate + H2O + CO2 (R01373, EC 4.2.1.51). Catalysed by chorismate mutase / prephenate dehydratase: PputW619_1376.
3. Phenylpyruvate <=> L-Phenylalanine. L-Phenylalanine + 2-Oxoglutarate <=> Phenylpyruvate + L-Glutamate (R00694, EC 2.6.1.57, 2.6.1.9). Catalysed by histidinol-phosphate aminotransferase: PputW619_4248; aromatic-amino-acid transaminase: PputW619_1538, PputW619_2805.

## Reaction sequence 4
1. Chorismate <=> Prephenate. Reaction R01715 (PputW619_1376), as in step 1 of reaction sequence 3.
2. Prephenate => L-Arogenate. Oxaloacetate + L-Arogenate <=> L-Aspartate + Prephenate (R01731, EC 2.6.1.57). Catalysed by aromatic-amino-acid transaminase: PputW619_1538, PputW619_2805.
3. L-Arogenate => L-Tyrosine. L-Arogenate + NAD+ <=> L-Tyrosine + CO2 + NADH + H+ (R00732, EC 1.3.1.43). Catalysed by cyclohexadieny/prephenate dehydrogenase / 3-phosphoshikimate 1-carboxyvinyltransferase: PputW619_1377.

## Reaction sequence 5
1. Chorismate <=> Prephenate. Reaction R01715 (PputW619_1376), as in step 1 of reaction sequence 3.
2. Prephenate <=> 3-(4-Hydroxyphenyl)pyruvate. Prephenate + NAD+ <=> 3-(4-Hydroxyphenyl)pyruvate + CO2 + NADH + H+ (R01728, EC 1.3.1.12). Catalysed by cyclohexadieny/prephenate dehydrogenase / 3-phosphoshikimate 1-carboxyvinyltransferase: PputW619_1377.
3. 3-(4-Hydroxyphenyl)pyruvate <=> L-Tyrosine. L-Tyrosine + 2-Oxoglutarate <=> 3-(4-Hydroxyphenyl)pyruvate + L-Glutamate (R00734, EC 2.6.1.57, 2.6.1.9). Catalysed by histidinol-phosphate aminotransferase: PputW619_4248; aromatic-amino-acid transaminase: PputW619_1538, PputW619_2805.

## Further reactions
L-Arogenate => L-Phenylalanine. L-Arogenate <=> L-Phenylalanine + H2O + CO2 (R00691, EC 4.2.1.51). Catalysed by chorismate mutase / prephenate dehydratase: PputW619_1376.
3-Dehydroshikimate => 3,4-Dihydroxybenzoate. 3-Dehydroshikimate <=> 3,4-Dihydroxybenzoate + H2O (R01627, EC 4.2.1.118). Catalysed by 3-dehydroshikimate dehydratase: PputW619_3862; 3-dehydroshikimate dehydratase: PputW619_2225.
Shikimate <=> 3-Dehydroshikimate. Shikimate + PQQ <=> 3-Dehydroshikimate + PQQH2 (R02415, EC 1.1.5.8). Catalysed by quinate dehydrogenase (quinone): PputW619_2956.
Shikimate <=> 3-Dehydroshikimate. Shikimate + NAD+ <=> 3-Dehydroshikimate + NADH + H+ (R06847, EC 1.1.1.24). Catalysed by quinate/shikimate dehydrogenase (NAD+): PputW619_1912.
Indoleglycerol phosphate <=> Indole. Indoleglycerol phosphate <=> Indole + D-Glyceraldehyde 3-phosphate (R02340, EC 4.2.1.20). Catalysed by tryptophan synthase alpha chain: PputW619_0100; tryptophan synthase beta chain: PputW619_0101.
Indole => L-Tryptophan. L-Serine + Indole <=> L-Tryptophan + H2O (R00674, EC 4.2.1.20). Catalysed by tryptophan synthase alpha chain: PputW619_0100; tryptophan synthase beta chain: PputW619_0101.
L-Phenylalanine => L-Tyrosine. Tetrahydrobiopterin + L-Phenylalanine + Oxygen <=> Dihydrobiopterin + L-Tyrosine + H2O (R01795, EC 1.14.16.1). Catalysed by phenylalanine-4-hydroxylase: PputW619_3779.
Quinate <=> 3-Dehydroquinate. Quinate + NAD+ <=> 3-Dehydroquinate + NADH + H+ (R01872, EC 1.1.1.24). Catalysed by quinate/shikimate dehydrogenase (NAD+): PputW619_1912.
Quinate <=> 3-Dehydroquinate. Quinate + PQQ <=> PQQH2 + 3-Dehydroquinate (R01873, EC 1.1.5.8). Catalysed by quinate dehydrogenase (quinone): PputW619_2956.

The pathway described above: Phenylalanine, tyrosine and tryptophan biosynthesis - Pseudomonas putida W619
KEGG pathway ppw00400
Class: Metabolism > Amino acid metabolism

## Modules complete in this genome
Shikimate pathway, phosphoenolpyruvate + erythrose-4P => chorismate (M00022)
Tryptophan biosynthesis, chorismate => tryptophan (M00023)
Phenylalanine biosynthesis, chorismate => phenylpyruvate => phenylalanine (M00024)
Tyrosine biosynthesis, chorismate => arogenate => tyrosine (M00040)
